One subsystem of EMBL GEMs Treponema vincentii F0403, a genome-scale metabolic model of Treponema vincentii F0403: 13 reactions and 8 genes.
The model file names no subsystems; reactions are grouped by the subsystem or pathway that their identifiers have in BiGG, VMH, KEGG or MetaCyc, so a group may be only a fragment of its pathway.

1. Adenosylmethionine decarboxylase, EC 4.1.1.50
   S-Adenosyl-L-methionine + H+ => S-Adenosylmethioninamine + CO2  (cytosol)

2. Spermidine synthase, EC 2.5.1.16
   S-Adenosylmethioninamine + Putrescine => 5-Methylthioadenosine + H+ + Spermidine  (cytosol)

3. Methylthioadenosine nucleosidase, EC 3.2.2.9
   5-Methylthioadenosine + H2O => 5-Methylthio-D-ribose + Adenine  (cytosol)
   Genes: HMPREF1222_RS11355 [WP_016519514_1]

4. 5-methylthioribose kinase, EC 2.7.1.100
   5-Methylthio-D-ribose + ATP => ADP + H+ + 5-Methylthio-5-deoxy-D-ribose 1-phosphate  (cytosol)
   Genes: mtnK [WP_016519231_1]

5. 5-methylthioribose-1-phosphate isomerase, EC 5.3.1.23
   5-Methylthio-5-deoxy-D-ribose 1-phosphate <=> 5-Methylthio-5-deoxy-D-ribulose 1-phosphate  (cytosol)
   Genes: HMPREF1222_RS05870 [WP_016518619_1]

6. 5-Methylthio-5-deoxy-D-ribulose 1-phosphate dehydratase, EC 4.2.1.109
   5-Methylthio-5-deoxy-D-ribulose 1-phosphate => H2O + 2,3-diketo-5-methylthio-1-phosphopentane  (cytosol)

7. 2 3 diketo 5 methylthio 1 phosphopentane degradation reaction
   3 H2O + 2,3-diketo-5-methylthio-1-phosphopentane => Formate + 6 H+ + Phosphate + 2-keto-4-methylthiobutyrate  (cytosol)

8. 2-keto-4-methylthiobutyrate transamination, EC 2.6.1.5, 2.6.1.57
   L-Glutamate + 2-keto-4-methylthiobutyrate => 2-Oxoglutarate + L-Methionine  (cytosol)
   Genes: HMPREF1222_RS01710 [WP_016517945_1]

9. Gamma-hydroxybutyrate dehydrogenase (NADH), EC 1.1.1.61
   H+ + NADH + Succinic semialdehyde <=> Gamma-hydroxybutyrate + NAD+  (cytosol)

10. Ornithine carbamoyltransferase, EC 2.1.3.3
   Carbamoyl phosphate + Ornithine <=> L-Citrulline + H+ + Phosphate  (cytosol)
   Genes: argF [WP_006190055_1] or ygeW [WP_016518504_1]

11. Ornithine Decarboxylase, EC 4.1.1.17
   H+ + Ornithine => CO2 + Putrescine  (cytosol)
   Genes: HMPREF1222_RS07075 [WP_006188229_1]

12. Succinate-semialdehyde dehydrogenase (NAD), EC 1.2.1.24
   H2O + NAD+ + Succinic semialdehyde => 2 H+ + NADH + Succinate  (cytosol)
   Genes: HMPREF1222_RS09005 [WP_016519121_1]

13. Succinate-semialdehyde dehydrogenase (NADP), EC 1.2.1.79
   H2O + NADP+ + Succinic semialdehyde => 2 H+ + NADPH + Succinate  (cytosol)
   Genes: HMPREF1222_RS09005 [WP_016519121_1]

Genes: HMPREF1222_RS11355, HMPREF1222_RS05870, mtnK, argF, ygeW, HMPREF1222_RS07075, HMPREF1222_RS09005, HMPREF1222_RS01710

Subsystem: Arginine and proline metabolism